Oxford Tomato Core Model (ljs1002/Shameer-et-al-Predicting-metabolism-during-growth-by-osmotic-cell-expansion): photorespiration
Organism: an organism or community that the file does not name
9 reactions.

- Glycerate + 0.9 ATP + 0.1 aATP → 0.2 aADP + 3-Phosphoglycerate + 0.9 H+ + 0.8 ADP in the plastid. GLY3KIN-RXN:Glycerate kinase (EC 2.7.1.31), no gene assigned.
- D-RIBULOSE-15-P2 + OXYGEN-MOLECULE → 2 H+ + 3-Phosphoglycerate + CPD-67 in the plastid. RXN-961:NIL, no gene assigned.
- H2O + CPD-67 → Pi + Glycolate in the plastid. GPH-RXN:Phosphoglycolate phosphatase (EC 3.1.3.18), no gene assigned.
- Tetrahydrofolate + L-Serine ⇌ H2O + METHYLENE-THF + Glycine in the cytoplasm. GLYOHMETRANS-RXN:NIL (EC 2.1.2.1), no gene assigned.
- Tetrahydrofolate + L-Serine ⇌ Glycine + H2O + METHYLENE-THF in the mitochondrion. GLYOHMETRANS-RXN:NIL (EC 2.1.2.1), no gene assigned.
- NAD + Tetrahydrofolate + Glycine → CARBON-DIOXIDE + NH3 + NADH + METHYLENE-THF in the mitochondrion. GCVMULTI-RXN:NIL, no gene assigned.
- L-Serine + Tetrahydrofolate ⇌ H2O + METHYLENE-THF + Glycine in the plastid. GLYOHMETRANS-RXN:NIL (EC 2.1.2.1), no gene assigned.
- Glycolate + OXYGEN-MOLECULE → Glyoxalate + HYDROGEN-PEROXIDE in the peroxisome. RXN-969:NIL (EC 1.1.3.15), no gene assigned.
- Glyoxalate + L-Glutamate ⇌ 2-KETOGLUTARATE + Glycine in the peroxisome. GLYCINE-AMINOTRANSFERASE-RXN:Glycine aminotransferase (EC 2.6.1.4), no gene assigned.